The Consensus Genome-Scale Metabolic Model of Yeast (SysBioChalmers/overflow): Glycerophospholipid metabolism (part 5 of 5)
Organism: an organism or community that the file does not name
572 reactions and 41 genes.

441. PS decarboxylase (1-18:0, 2-16:1), vacuolar membrane, EC 4.1.1.65
   H+ + phosphatidyl-L-serine (1-18:0, 2-16:1) => carbon dioxide + phosphatidylethanolamine (1-18:0, 2-16:1)  (vacuolar membrane)
   Genes: COBRAProtein355
   Evidence: PMID 22345606

442. PS decarboxylase (1-18:1, 2-16:1), vacuolar membrane, EC 4.1.1.65
   H+ + phosphatidyl-L-serine (1-18:1, 2-16:1) => carbon dioxide + phosphatidylethanolamine (1-18:1, 2-16:1)  (vacuolar membrane)
   Genes: COBRAProtein355
   Evidence: PMID 22345606

443. PS decarboxylase (1-16:0, 2-18:1), vacuolar membrane, EC 4.1.1.65
   H+ + phosphatidyl-L-serine (1-16:0, 2-18:1) => carbon dioxide + phosphatidylethanolamine (1-16:0, 2-18:1)  (vacuolar membrane)
   Genes: COBRAProtein355
   Evidence: PMID 22345606

444. PS decarboxylase (1-16:1, 2-18:1), vacuolar membrane, EC 4.1.1.65
   H+ + phosphatidyl-L-serine (1-16:1, 2-18:1) => carbon dioxide + phosphatidylethanolamine (1-16:1, 2-18:1)  (vacuolar membrane)
   Genes: COBRAProtein355
   Evidence: PMID 22345606

445. PS decarboxylase (1-18:0, 2-18:1), vacuolar membrane, EC 4.1.1.65
   H+ + phosphatidyl-L-serine (1-18:0, 2-18:1) => carbon dioxide + phosphatidylethanolamine (1-18:0, 2-18:1)  (vacuolar membrane)
   Genes: COBRAProtein355
   Evidence: PMID 22345606

446. PS decarboxylase (1-18:1, 2-18:1), vacuolar membrane, EC 4.1.1.65
   H+ + phosphatidyl-L-serine (1-18:1, 2-18:1) => carbon dioxide + phosphatidylethanolamine (1-18:1, 2-18:1)  (vacuolar membrane)
   Genes: COBRAProtein355
   Evidence: PMID 22345606

447. PC phospholipase B (1-16:0, 2-16:1), cell envelope, EC 3.1.1.5
   phosphatidylcholine (1-16:0, 2-16:1) + H2O => H+ + 1-acylglycerophosphocholine (16:0) + palmitoleate  (cell envelope)
   Genes: COBRAProtein668
   Evidence: PMID 22345606

448. LPC phospholipase B (16:0), cell envelope, EC 3.1.1.5
   H2O + 1-acylglycerophosphocholine (16:0) => H+ + sn-glycero-3-phosphocholine + palmitate  (cell envelope)
   Genes: COBRAProtein668
   Evidence: PMID 22345606

449. PC phospholipase B (1-16:1, 2-16:1), cell envelope, EC 3.1.1.5
   H2O + phosphatidylcholine (1-16:1, 2-16:1) => H+ + palmitoleate + 1-acylglycerophosphocholine (16:1)  (cell envelope)
   Genes: COBRAProtein668
   Evidence: PMID 22345606

450. LPC phospholipase B (16:1), cell envelope, EC 3.1.1.5
   H2O + 1-acylglycerophosphocholine (16:1) => H+ + sn-glycero-3-phosphocholine + palmitoleate  (cell envelope)
   Genes: COBRAProtein668
   Evidence: PMID 22345606

451. PC phospholipase B (1-18:0, 2-16:1), cell envelope, EC 3.1.1.5
   H2O + phosphatidylcholine (1-18:0, 2-16:1) => H+ + palmitoleate + 1-acylglycerophosphocholine (18:0)  (cell envelope)
   Genes: COBRAProtein668
   Evidence: PMID 22345606

452. LPC phospholipase B (18:0), cell envelope, EC 3.1.1.5
   H2O + 1-acylglycerophosphocholine (18:0) => H+ + sn-glycero-3-phosphocholine + stearate  (cell envelope)
   Genes: COBRAProtein668
   Evidence: PMID 22345606

453. PC phospholipase B (1-18:1, 2-16:1), cell envelope, EC 3.1.1.5
   H2O + phosphatidylcholine (1-18:1, 2-16:1) => H+ + palmitoleate + 1-acylglycerophosphocholine (18:1)  (cell envelope)
   Genes: COBRAProtein668
   Evidence: PMID 22345606

454. LPC phospholipase B (18:1), cell envelope, EC 3.1.1.5
   H2O + 1-acylglycerophosphocholine (18:1) => H+ + sn-glycero-3-phosphocholine + oleate  (cell envelope)
   Genes: COBRAProtein668
   Evidence: PMID 22345606

455. PC phospholipase B (1-16:0, 2-18:1), cell envelope, EC 3.1.1.5
   H2O + phosphatidylcholine (1-16:0, 2-18:1) => H+ + 1-acylglycerophosphocholine (16:0) + oleate  (cell envelope)
   Genes: COBRAProtein668
   Evidence: PMID 22345606

456. PC phospholipase B (1-16:1, 2-18:1), cell envelope, EC 3.1.1.5
   H2O + phosphatidylcholine (1-16:1, 2-18:1) => H+ + 1-acylglycerophosphocholine (16:1) + oleate  (cell envelope)
   Genes: COBRAProtein668
   Evidence: PMID 22345606

457. PC phospholipase B (1-18:0, 2-18:1), cell envelope, EC 3.1.1.5
   H2O + phosphatidylcholine (1-18:0, 2-18:1) => H+ + 1-acylglycerophosphocholine (18:0) + oleate  (cell envelope)
   Genes: COBRAProtein668
   Evidence: PMID 22345606

458. PC phospholipase B (1-18:1, 2-18:1), cell envelope, EC 3.1.1.5
   H2O + phosphatidylcholine (1-18:1, 2-18:1) => H+ + 1-acylglycerophosphocholine (18:1) + oleate  (cell envelope)
   Genes: COBRAProtein668
   Evidence: PMID 22345606

459. PE phospholipase B (1-16:0, 2-16:1), cell envelope, EC 3.1.1.5
   H2O + phosphatidylethanolamine (1-16:0, 2-16:1) => H+ + palmitoleate + 1-acylglycerophosphoethanolamine (16:0)  (cell envelope)
   Genes: COBRAProtein667 or COBRAProtein668
   Evidence: PMID 22345606

460. LPE phospholipase B (16:0), cell envelope, EC 3.1.1.5
   H2O + 1-acylglycerophosphoethanolamine (16:0) => H+ + palmitate + sn-glycero-3-phosphoethanolamine  (cell envelope)
   Genes: COBRAProtein667 or COBRAProtein668
   Evidence: PMID 22345606

461. PE phospholipase B (1-16:1, 2-16:1), cell envelope, EC 3.1.1.5
   H2O + phosphatidylethanolamine (1-16:1, 2-16:1) => H+ + palmitoleate + 1-acylglycerophosphoethanolamine (16:1)  (cell envelope)
   Genes: COBRAProtein667 or COBRAProtein668
   Evidence: PMID 22345606

462. LPE phospholipase B (16:1), cell envelope, EC 3.1.1.5
   H2O + 1-acylglycerophosphoethanolamine (16:1) => H+ + palmitoleate + sn-glycero-3-phosphoethanolamine  (cell envelope)
   Genes: COBRAProtein667 or COBRAProtein668
   Evidence: PMID 22345606

463. PE phospholipase B (1-18:0, 2-16:1), cell envelope, EC 3.1.1.5
   H2O + phosphatidylethanolamine (1-18:0, 2-16:1) => H+ + palmitoleate + 1-acylglycerophosphoethanolamine (18:0)  (cell envelope)
   Genes: COBRAProtein667 or COBRAProtein668
   Evidence: PMID 22345606

464. LPE phospholipase B (18:0), cell envelope, EC 3.1.1.5
   H2O + 1-acylglycerophosphoethanolamine (18:0) => H+ + stearate + sn-glycero-3-phosphoethanolamine  (cell envelope)
   Genes: COBRAProtein667 or COBRAProtein668
   Evidence: PMID 22345606

465. PE phospholipase B (1-18:1, 2-16:1), cell envelope, EC 3.1.1.5
   H2O + phosphatidylethanolamine (1-18:1, 2-16:1) => H+ + palmitoleate + 1-acylglycerophosphoethanolamine (18:1)  (cell envelope)
   Genes: COBRAProtein667 or COBRAProtein668
   Evidence: PMID 22345606

466. LPE phospholipase B (18:1), cell envelope, EC 3.1.1.5
   H2O + 1-acylglycerophosphoethanolamine (18:1) => H+ + oleate + sn-glycero-3-phosphoethanolamine  (cell envelope)
   Genes: COBRAProtein667 or COBRAProtein668
   Evidence: PMID 22345606

467. PE phospholipase B (1-16:0, 2-18:1), cell envelope, EC 3.1.1.5
   H2O + phosphatidylethanolamine (1-16:0, 2-18:1) => H+ + oleate + 1-acylglycerophosphoethanolamine (16:0)  (cell envelope)
   Genes: COBRAProtein667 or COBRAProtein668
   Evidence: PMID 22345606

468. PE phospholipase B (1-16:1, 2-18:1), cell envelope, EC 3.1.1.5
   H2O + phosphatidylethanolamine (1-16:1, 2-18:1) => H+ + oleate + 1-acylglycerophosphoethanolamine (16:1)  (cell envelope)
   Genes: COBRAProtein667 or COBRAProtein668
   Evidence: PMID 22345606

469. PE phospholipase B (1-18:0, 2-18:1), cell envelope, EC 3.1.1.5
   H2O + phosphatidylethanolamine (1-18:0, 2-18:1) => H+ + oleate + 1-acylglycerophosphoethanolamine (18:0)  (cell envelope)
   Genes: COBRAProtein667 or COBRAProtein668
   Evidence: PMID 22345606

470. PE phospholipase B (1-18:1, 2-18:1), cell envelope, EC 3.1.1.5
   H2O + phosphatidylethanolamine (1-18:1, 2-18:1) => H+ + oleate + 1-acylglycerophosphoethanolamine (18:1)  (cell envelope)
   Genes: COBRAProtein667 or COBRAProtein668
   Evidence: PMID 22345606

471. PS phospholipase B (1-16:0, 2-16:1), cell envelope, EC 3.1.1.5
   H2O + phosphatidyl-L-serine (1-16:0, 2-16:1) => H+ + palmitoleate + 1-acylglycerophosphoserine (16:0)  (cell envelope)
   Genes: COBRAProtein667 or COBRAProtein763
   Evidence: PMID 22345606

472. LPS phospholipase B (16:0), cell envelope, EC 3.1.1.5
   H2O + 1-acylglycerophosphoserine (16:0) => H+ + palmitate + sn-glycero-3-phosphoserine  (cell envelope)
   Genes: COBRAProtein667 or COBRAProtein763
   Evidence: PMID 22345606

473. PS phospholipase B (1-16:1, 2-16:1), cell envelope, EC 3.1.1.5
   H2O + phosphatidyl-L-serine (1-16:1, 2-16:1) => H+ + palmitoleate + 1-acylglycerophosphoserine (16:1)  (cell envelope)
   Genes: COBRAProtein667 or COBRAProtein763
   Evidence: PMID 22345606

474. LPS phospholipase B (16:1), cell envelope, EC 3.1.1.5
   H2O + 1-acylglycerophosphoserine (16:1) => H+ + palmitoleate + sn-glycero-3-phosphoserine  (cell envelope)
   Genes: COBRAProtein667 or COBRAProtein763
   Evidence: PMID 22345606

475. PS phospholipase B (1-18:0, 2-16:1), cell envelope, EC 3.1.1.5
   H2O + phosphatidyl-L-serine (1-18:0, 2-16:1) => H+ + palmitoleate + 1-acylglycerophosphoserine (18:0)  (cell envelope)
   Genes: COBRAProtein667 or COBRAProtein763
   Evidence: PMID 22345606

476. LPS phospholipase B (18:0), cell envelope, EC 3.1.1.5
   H2O + 1-acylglycerophosphoserine (18:0) => H+ + stearate + sn-glycero-3-phosphoserine  (cell envelope)
   Genes: COBRAProtein667 or COBRAProtein763
   Evidence: PMID 22345606

477. PS phospholipase B (1-18:1, 2-16:1), cell envelope, EC 3.1.1.5
   H2O + phosphatidyl-L-serine (1-18:1, 2-16:1) => H+ + palmitoleate + 1-acylglycerophosphoserine (18:1)  (cell envelope)
   Genes: COBRAProtein667 or COBRAProtein763
   Evidence: PMID 22345606

478. LPS phospholipase B (18:1), cell envelope, EC 3.1.1.5
   H2O + 1-acylglycerophosphoserine (18:1) => H+ + oleate + sn-glycero-3-phosphoserine  (cell envelope)
   Genes: COBRAProtein667 or COBRAProtein763
   Evidence: PMID 22345606

479. PS phospholipase B (1-16:0, 2-18:1), cell envelope, EC 3.1.1.5
   H2O + phosphatidyl-L-serine (1-16:0, 2-18:1) => H+ + oleate + 1-acylglycerophosphoserine (16:0)  (cell envelope)
   Genes: COBRAProtein667 or COBRAProtein763
   Evidence: PMID 22345606

480. PS phospholipase B (1-16:1, 2-18:1), cell envelope, EC 3.1.1.5
   H2O + phosphatidyl-L-serine (1-16:1, 2-18:1) => H+ + oleate + 1-acylglycerophosphoserine (16:1)  (cell envelope)
   Genes: COBRAProtein667 or COBRAProtein763
   Evidence: PMID 22345606

481. PS phospholipase B (1-18:0, 2-18:1), cell envelope, EC 3.1.1.5
   H2O + phosphatidyl-L-serine (1-18:0, 2-18:1) => H+ + oleate + 1-acylglycerophosphoserine (18:0)  (cell envelope)
   Genes: COBRAProtein667 or COBRAProtein763
   Evidence: PMID 22345606

482. PS phospholipase B (1-18:1, 2-18:1), cell envelope, EC 3.1.1.5
   H2O + phosphatidyl-L-serine (1-18:1, 2-18:1) => H+ + oleate + 1-acylglycerophosphoserine (18:1)  (cell envelope)
   Genes: COBRAProtein667 or COBRAProtein763
   Evidence: PMID 22345606

483. PI phospholipase B (1-16:0, 2-16:1), cell envelope, EC 3.1.1.5
   1-phosphatidyl-1D-myo-inositol (1-16:0, 2-16:1) + H2O => H+ + palmitoleate + 1-acylglycerophosphoinositol (16:0)  (cell envelope)
   Genes: COBRAProtein763
   Evidence: PMID 22345606

484. LPI phospholipase B (16:0), cell envelope, EC 3.1.1.5
   H2O + 1-acylglycerophosphoinositol (16:0) => H+ + palmitate + 1-(sn-glycero-3-phospho)-1D-myo-inositol  (cell envelope)
   Genes: COBRAProtein763
   Evidence: PMID 22345606

485. PI phospholipase B (1-16:1, 2-16:1), cell envelope, EC 3.1.1.5
   1-phosphatidyl-1D-myo-inositol (1-16:1, 2-16:1) + H2O => H+ + palmitoleate + 1-acylglycerophosphoinositol (16:1)  (cell envelope)
   Genes: COBRAProtein763
   Evidence: PMID 22345606

486. LPI phospholipase B (16:1), cell envelope, EC 3.1.1.5
   H2O + 1-acylglycerophosphoinositol (16:1) => H+ + palmitoleate + 1-(sn-glycero-3-phospho)-1D-myo-inositol  (cell envelope)
   Genes: COBRAProtein763
   Evidence: PMID 22345606

487. PI phospholipase B (1-18:0, 2-16:1), cell envelope, EC 3.1.1.5
   1-phosphatidyl-1D-myo-inositol (1-18:0, 2-16:1) + H2O => H+ + palmitoleate + 1-acylglycerophosphoinositol (18:0)  (cell envelope)
   Genes: COBRAProtein763
   Evidence: PMID 22345606

488. LPI phospholipase B (18:0), cell envelope, EC 3.1.1.5
   H2O + 1-acylglycerophosphoinositol (18:0) => H+ + stearate + 1-(sn-glycero-3-phospho)-1D-myo-inositol  (cell envelope)
   Genes: COBRAProtein763
   Evidence: PMID 22345606

489. PI phospholipase B (1-18:1, 2-16:1), cell envelope, EC 3.1.1.5
   1-phosphatidyl-1D-myo-inositol (1-18:1, 2-16:1) + H2O => H+ + palmitoleate + 1-acylglycerophosphoinositol (18:1)  (cell envelope)
   Genes: COBRAProtein763
   Evidence: PMID 22345606

490. LPI phospholipase B (18:1), cell envelope, EC 3.1.1.5
   H2O + 1-acylglycerophosphoinositol (18:1) => H+ + oleate + 1-(sn-glycero-3-phospho)-1D-myo-inositol  (cell envelope)
   Genes: COBRAProtein763
   Evidence: PMID 22345606

491. PI phospholipase B (1-16:0, 2-18:1), cell envelope, EC 3.1.1.5
   1-phosphatidyl-1D-myo-inositol (1-16:0, 2-18:1) + H2O => H+ + oleate + 1-acylglycerophosphoinositol (16:0)  (cell envelope)
   Genes: COBRAProtein763
   Evidence: PMID 22345606

492. PI phospholipase B (1-16:1, 2-18:1), cell envelope, EC 3.1.1.5
   1-phosphatidyl-1D-myo-inositol (1-16:1, 2-18:1) + H2O => H+ + oleate + 1-acylglycerophosphoinositol (16:1)  (cell envelope)
   Genes: COBRAProtein763
   Evidence: PMID 22345606

493. PI phospholipase B (1-18:0, 2-18:1), cell envelope, EC 3.1.1.5
   1-phosphatidyl-1D-myo-inositol (1-18:0, 2-18:1) + H2O => H+ + oleate + 1-acylglycerophosphoinositol (18:0)  (cell envelope)
   Genes: COBRAProtein763
   Evidence: PMID 22345606

494. PI phospholipase B (1-18:1, 2-18:1), cell envelope, EC 3.1.1.5
   1-phosphatidyl-1D-myo-inositol (1-18:1, 2-18:1) + H2O => H+ + oleate + 1-acylglycerophosphoinositol (18:1)  (cell envelope)
   Genes: COBRAProtein763
   Evidence: PMID 22345606

495. PC phospholipase D (1-16:0, 2-16:1), cell envelope, EC 3.1.4.4
   phosphatidylcholine (1-16:0, 2-16:1) + H2O => choline + H+ + phosphatidate (1-16:0, 2-16:1)  (cell envelope)
   Genes: COBRAProtein558
   Evidence: PMID 22345606

496. PC phospholipase D (1-16:1, 2-16:1), cell envelope, EC 3.1.4.4
   H2O + phosphatidylcholine (1-16:1, 2-16:1) => choline + H+ + phosphatidate (1-16:1, 2-16:1)  (cell envelope)
   Genes: COBRAProtein558
   Evidence: PMID 22345606

497. PC phospholipase D (1-18:0, 2-16:1), cell envelope, EC 3.1.4.4
   H2O + phosphatidylcholine (1-18:0, 2-16:1) => choline + H+ + phosphatidate (1-18:0, 2-16:1)  (cell envelope)
   Genes: COBRAProtein558
   Evidence: PMID 22345606

498. PC phospholipase D (1-18:1, 2-16:1), cell envelope, EC 3.1.4.4
   H2O + phosphatidylcholine (1-18:1, 2-16:1) => choline + H+ + phosphatidate (1-18:1, 2-16:1)  (cell envelope)
   Genes: COBRAProtein558
   Evidence: PMID 22345606

499. PC phospholipase D (1-16:0, 2-18:1), cell envelope, EC 3.1.4.4
   H2O + phosphatidylcholine (1-16:0, 2-18:1) => choline + H+ + phosphatidate (1-16:0, 2-18:1)  (cell envelope)
   Genes: COBRAProtein558
   Evidence: PMID 22345606

500. PC phospholipase D (1-16:1, 2-18:1), cell envelope, EC 3.1.4.4
   H2O + phosphatidylcholine (1-16:1, 2-18:1) => choline + H+ + phosphatidate (1-16:1, 2-18:1)  (cell envelope)
   Genes: COBRAProtein558
   Evidence: PMID 22345606

501. PC phospholipase D (1-18:0, 2-18:1), cell envelope, EC 3.1.4.4
   H2O + phosphatidylcholine (1-18:0, 2-18:1) => choline + H+ + phosphatidate (1-18:0, 2-18:1)  (cell envelope)
   Genes: COBRAProtein558
   Evidence: PMID 22345606

502. PC phospholipase D (1-18:1, 2-18:1), cell envelope, EC 3.1.4.4
   H2O + phosphatidylcholine (1-18:1, 2-18:1) => choline + H+ + phosphatidate (1-18:1, 2-18:1)  (cell envelope)
   Genes: COBRAProtein558
   Evidence: PMID 22345606

503. DGPP phosphatase (1-16:0, 2-16:1), vacuolar membrane, EC 3.1.3.4, 3.1.3.81
   H2O + 1,2-diacylglycerol 3-diphosphate (1-16:0, 2-16:1) => phosphatidate (1-16:0, 2-16:1) + phosphate + H+  (vacuolar membrane)
   Genes: COBRAProtein192
   Evidence: PMID 22345606

504. PA phosphatase (1-16:0, 2-16:1), vacuolar membrane, EC 3.1.3.4, 3.1.3.81
   phosphatidate (1-16:0, 2-16:1) + H2O => phosphate + diglyceride (1-16:0, 2-16:1)  (vacuolar membrane)
   Genes: COBRAProtein192
   Evidence: PMID 22345606

505. DGPP phosphatase (1-16:1, 2-16:1), vacuolar membrane, EC 3.1.3.4, 3.1.3.81
   H2O + 1,2-diacylglycerol 3-diphosphate (1-16:1, 2-16:1) => phosphate + phosphatidate (1-16:1, 2-16:1) + H+  (vacuolar membrane)
   Genes: COBRAProtein192
   Evidence: PMID 22345606

506. PA phosphatase (1-16:1, 2-16:1), vacuolar membrane, EC 3.1.3.4, 3.1.3.81
   H2O + phosphatidate (1-16:1, 2-16:1) => phosphate + diglyceride (1-16:1, 2-16:1)  (vacuolar membrane)
   Genes: COBRAProtein192
   Evidence: PMID 22345606

507. DGPP phosphatase (1-18:0, 2-16:1), vacuolar membrane, EC 3.1.3.4, 3.1.3.81
   H2O + 1,2-diacylglycerol 3-diphosphate (1-18:0, 2-16:1) => phosphate + phosphatidate (1-18:0, 2-16:1) + H+  (vacuolar membrane)
   Genes: COBRAProtein192
   Evidence: PMID 22345606

508. PA phosphatase (1-18:0, 2-16:1), vacuolar membrane, EC 3.1.3.4, 3.1.3.81
   H2O + phosphatidate (1-18:0, 2-16:1) => phosphate + diglyceride (1-18:0, 2-16:1)  (vacuolar membrane)
   Genes: COBRAProtein192
   Evidence: PMID 22345606

509. DGPP phosphatase (1-18:1, 2-16:1), vacuolar membrane, EC 3.1.3.4, 3.1.3.81
   H2O + 1,2-diacylglycerol 3-diphosphate (1-18:1, 2-16:1) => phosphate + phosphatidate (1-18:1, 2-16:1) + H+  (vacuolar membrane)
   Genes: COBRAProtein192
   Evidence: PMID 22345606

510. PA phosphatase (1-18:1, 2-16:1), vacuolar membrane, EC 3.1.3.4, 3.1.3.81
   H2O + phosphatidate (1-18:1, 2-16:1) => phosphate + diglyceride (1-18:1, 2-16:1)  (vacuolar membrane)
   Genes: COBRAProtein192
   Evidence: PMID 22345606

511. DGPP phosphatase (1-16:0, 2-18:1), vacuolar membrane, EC 3.1.3.4, 3.1.3.81
   H2O + 1,2-diacylglycerol 3-diphosphate (1-16:0, 2-18:1) => phosphate + phosphatidate (1-16:0, 2-18:1) + H+  (vacuolar membrane)
   Genes: COBRAProtein192
   Evidence: PMID 22345606

512. PA phosphatase (1-16:0, 2-18:1), vacuolar membrane, EC 3.1.3.4, 3.1.3.81
   H2O + phosphatidate (1-16:0, 2-18:1) => phosphate + diglyceride (1-16:0, 2-18:1)  (vacuolar membrane)
   Genes: COBRAProtein192
   Evidence: PMID 22345606

513. DGPP phosphatase (1-16:1, 2-18:1), vacuolar membrane, EC 3.1.3.4, 3.1.3.81
   H2O + 1,2-diacylglycerol 3-diphosphate (1-16:1, 2-18:1) => phosphate + phosphatidate (1-16:1, 2-18:1) + H+  (vacuolar membrane)
   Genes: COBRAProtein192
   Evidence: PMID 22345606

514. PA phosphatase (1-16:1, 2-18:1), vacuolar membrane, EC 3.1.3.4, 3.1.3.81
   H2O + phosphatidate (1-16:1, 2-18:1) => phosphate + diglyceride (1-16:1, 2-18:1)  (vacuolar membrane)
   Genes: COBRAProtein192
   Evidence: PMID 22345606

515. DGPP phosphatase (1-18:0, 2-18:1), vacuolar membrane, EC 3.1.3.4, 3.1.3.81
   H2O + 1,2-diacylglycerol 3-diphosphate (1-18:0, 2-18:1) => phosphate + phosphatidate (1-18:0, 2-18:1) + H+  (vacuolar membrane)
   Genes: COBRAProtein192
   Evidence: PMID 22345606

516. PA phosphatase (1-18:0, 2-18:1), vacuolar membrane, EC 3.1.3.4, 3.1.3.81
   H2O + phosphatidate (1-18:0, 2-18:1) => phosphate + diglyceride (1-18:0, 2-18:1)  (vacuolar membrane)
   Genes: COBRAProtein192
   Evidence: PMID 22345606

517. DGPP phosphatase (1-18:1, 2-18:1), vacuolar membrane, EC 3.1.3.4, 3.1.3.81
   H2O + 1,2-diacylglycerol 3-diphosphate (1-18:1, 2-18:1) => phosphate + phosphatidate (1-18:1, 2-18:1) + H+  (vacuolar membrane)
   Genes: COBRAProtein192
   Evidence: PMID 22345606

518. PA phosphatase (1-18:1, 2-18:1), vacuolar membrane, EC 3.1.3.4, 3.1.3.81
   H2O + phosphatidate (1-18:1, 2-18:1) => phosphate + diglyceride (1-18:1, 2-18:1)  (vacuolar membrane)
   Genes: COBRAProtein192
   Evidence: PMID 22345606

519. lysoPA phosphatase (16:0), vacuolar membrane, EC 3.1.3.4, 3.1.3.81
   H2O + 1-acyl-sn-glycerol 3-phosphate (16:0) => phosphate + 1-monoglyceride (16:0)  (vacuolar membrane)
   Genes: COBRAProtein192
   Evidence: PMID 22345606

520. lysoPA phosphatase (16:1), vacuolar membrane, EC 3.1.3.4, 3.1.3.81
   H2O + 1-acyl-sn-glycerol 3-phosphate (16:1) => phosphate + 1-monoglyceride (16:1)  (vacuolar membrane)
   Genes: COBRAProtein192
   Evidence: PMID 22345606

521. lysoPA phosphatase (18:0), vacuolar membrane, EC 3.1.3.4, 3.1.3.81
   H2O + 1-acyl-sn-glycerol 3-phosphate (18:0) => phosphate + 1-monoglyceride (18:0)  (vacuolar membrane)
   Genes: COBRAProtein192
   Evidence: PMID 22345606

522. lysoPA phosphatase (18:1), vacuolar membrane, EC 3.1.3.4, 3.1.3.81
   H2O + 1-acyl-sn-glycerol 3-phosphate (18:1) => phosphate + 1-monoglyceride (18:1)  (vacuolar membrane)
   Genes: COBRAProtein192
   Evidence: PMID 22345606

523. TAG lipase (1-16:0, 2-16:1, 3-16:0), lipid particle, EC 3.1.1.-, 3.1.1.3
   triglyceride (1-16:0, 2-16:1, 3-16:0) + H2O => H+ + palmitate + diglyceride (1-16:0, 2-16:1)  (lipid particle)
   Genes: COBRAProtein78 or COBRAProtein569 or COBRAProtein713 or COBRAProtein793 or COBRAProtein1006
   Evidence: PMID 22345606

524. TAG lipase (1-16:0, 2-16:1, 3-16:1), lipid particle, EC 3.1.1.-, 3.1.1.3
   triglyceride (1-16:0, 2-16:1, 3-16:1) + H2O => H+ + palmitoleate + diglyceride (1-16:0, 2-16:1)  (lipid particle)
   Genes: COBRAProtein78 or COBRAProtein569 or COBRAProtein713 or COBRAProtein793
   Evidence: PMID 22345606

525. TAG lipase (1-16:0, 2-16:1, 3-18:0), lipid particle, EC 3.1.1.-, 3.1.1.3
   triglyceride (1-16:0, 2-16:1, 3-18:0) + H2O => H+ + stearate + diglyceride (1-16:0, 2-16:1)  (lipid particle)
   Genes: COBRAProtein78 or COBRAProtein569 or COBRAProtein713 or COBRAProtein793
   Evidence: PMID 22345606

526. TAG lipase (1-16:0, 2-16:1, 3-18:1), lipid particle, EC 3.1.1.-, 3.1.1.3
   triglyceride (1-16:0, 2-16:1, 3-18:1) + H2O => H+ + oleate + diglyceride (1-16:0, 2-16:1)  (lipid particle)
   Genes: COBRAProtein78 or COBRAProtein569 or COBRAProtein713 or COBRAProtein793
   Evidence: PMID 22345606

527. TAG lipase (1-16:1, 2-16:1, 3-16:0), lipid particle, EC 3.1.1.-, 3.1.1.3
   triglyceride (1-16:1, 2-16:1, 3-16:0) + H2O => H+ + palmitate + diglyceride (1-16:1, 2-16:1)  (lipid particle)
   Genes: COBRAProtein78 or COBRAProtein569 or COBRAProtein713 or COBRAProtein793
   Evidence: PMID 22345606

528. TAG lipase (1-16:1, 2-16:1, 3-16:1), lipid particle, EC 3.1.1.-, 3.1.1.3
   triglyceride (1-16:1, 2-16:1, 3-16:1) + H2O => H+ + palmitoleate + diglyceride (1-16:1, 2-16:1)  (lipid particle)
   Genes: COBRAProtein78 or COBRAProtein569 or COBRAProtein713 or COBRAProtein793
   Evidence: PMID 22345606

529. TAG lipase (1-16:1, 2-16:1, 3-18:0), lipid particle, EC 3.1.1.-, 3.1.1.3
   triglyceride (1-16:1, 2-16:1, 3-18:0) + H2O => H+ + stearate + diglyceride (1-16:1, 2-16:1)  (lipid particle)
   Genes: COBRAProtein78 or COBRAProtein569 or COBRAProtein713 or COBRAProtein793
   Evidence: PMID 22345606

530. TAG lipase (1-16:1, 2-16:1, 3-18:1), lipid particle, EC 3.1.1.-, 3.1.1.3
   triglyceride (1-16:1, 2-16:1, 3-18:1) + H2O => H+ + oleate + diglyceride (1-16:1, 2-16:1)  (lipid particle)
   Genes: COBRAProtein78 or COBRAProtein569 or COBRAProtein713 or COBRAProtein793
   Evidence: PMID 22345606

531. TAG lipase (1-18:0, 2-16:1, 3-16:0), lipid particle, EC 3.1.1.-, 3.1.1.3
   triglyceride (1-18:0, 2-16:1, 3-16:0) + H2O => H+ + palmitate + diglyceride (1-18:0, 2-16:1)  (lipid particle)
   Genes: COBRAProtein78 or COBRAProtein569 or COBRAProtein713 or COBRAProtein793
   Evidence: PMID 22345606

532. TAG lipase (1-18:0, 2-16:1, 3-16:1), lipid particle, EC 3.1.1.-, 3.1.1.3
   triglyceride (1-18:0, 2-16:1, 3-16:1) + H2O => H+ + palmitoleate + diglyceride (1-18:0, 2-16:1)  (lipid particle)
   Genes: COBRAProtein78 or COBRAProtein569 or COBRAProtein713 or COBRAProtein793
   Evidence: PMID 22345606

533. TAG lipase (1-18:0, 2-16:1, 3-18:0), lipid particle, EC 3.1.1.-, 3.1.1.3
   triglyceride (1-18:0, 2-16:1, 3-18:0) + H2O => H+ + stearate + diglyceride (1-18:0, 2-16:1)  (lipid particle)
   Genes: COBRAProtein78 or COBRAProtein569 or COBRAProtein713 or COBRAProtein793
   Evidence: PMID 22345606

534. TAG lipase (1-18:0, 2-16:1, 3-18:1), lipid particle, EC 3.1.1.-, 3.1.1.3
   triglyceride (1-18:0, 2-16:1, 3-18:1) + H2O => H+ + oleate + diglyceride (1-18:0, 2-16:1)  (lipid particle)
   Genes: COBRAProtein78 or COBRAProtein569 or COBRAProtein713 or COBRAProtein793
   Evidence: PMID 22345606

535. TAG lipase (1-18:1, 2-16:1, 3-16:0), lipid particle, EC 3.1.1.-, 3.1.1.3
   triglyceride (1-18:1, 2-16:1, 3-16:0) + H2O => H+ + palmitate + diglyceride (1-18:1, 2-16:1)  (lipid particle)
   Genes: COBRAProtein78 or COBRAProtein569 or COBRAProtein713 or COBRAProtein793
   Evidence: PMID 22345606

536. TAG lipase (1-18:1, 2-16:1, 3-16:1), lipid particle, EC 3.1.1.-, 3.1.1.3
   triglyceride (1-18:1, 2-16:1, 3-16:1) + H2O => H+ + palmitoleate + diglyceride (1-18:1, 2-16:1)  (lipid particle)
   Genes: COBRAProtein78 or COBRAProtein569 or COBRAProtein713 or COBRAProtein793
   Evidence: PMID 22345606

537. TAG lipase (1-18:1, 2-16:1, 3-18:0), lipid particle, EC 3.1.1.-, 3.1.1.3
   triglyceride (1-18:1, 2-16:1, 3-18:0) + H2O => H+ + stearate + diglyceride (1-18:1, 2-16:1)  (lipid particle)
   Genes: COBRAProtein78 or COBRAProtein569 or COBRAProtein713 or COBRAProtein793
   Evidence: PMID 22345606

538. TAG lipase (1-18:1, 2-16:1, 3-18:1), lipid particle, EC 3.1.1.-, 3.1.1.3
   triglyceride (1-18:1, 2-16:1, 3-18:1) + H2O => H+ + oleate + diglyceride (1-18:1, 2-16:1)  (lipid particle)
   Genes: COBRAProtein78 or COBRAProtein569 or COBRAProtein713 or COBRAProtein793
   Evidence: PMID 22345606

539. TAG lipase (1-16:0, 2-18:1, 3-16:0), lipid particle, EC 3.1.1.-, 3.1.1.3
   triglyceride (1-16:0, 2-18:1, 3-16:0) + H2O => H+ + palmitate + diglyceride (1-16:0, 2-18:1)  (lipid particle)
   Genes: COBRAProtein78 or COBRAProtein569 or COBRAProtein713 or COBRAProtein793
   Evidence: PMID 22345606

540. TAG lipase (1-16:0, 2-18:1, 3-16:1), lipid particle, EC 3.1.1.-, 3.1.1.3
   triglyceride (1-16:0, 2-18:1, 3-16:1) + H2O => H+ + palmitoleate + diglyceride (1-16:0, 2-18:1)  (lipid particle)
   Genes: COBRAProtein78 or COBRAProtein569 or COBRAProtein713 or COBRAProtein793
   Evidence: PMID 22345606

541. TAG lipase (1-16:0, 2-18:1, 3-18:0), lipid particle, EC 3.1.1.-, 3.1.1.3
   triglyceride (1-16:0, 2-18:1, 3-18:0) + H2O => H+ + stearate + diglyceride (1-16:0, 2-18:1)  (lipid particle)
   Genes: COBRAProtein78 or COBRAProtein569 or COBRAProtein713 or COBRAProtein793
   Evidence: PMID 22345606

542. TAG lipase (1-16:0, 2-18:1, 3-18:1), lipid particle, EC 3.1.1.-, 3.1.1.3
   triglyceride (1-16:0, 2-18:1, 3-18:1) + H2O => H+ + oleate + diglyceride (1-16:0, 2-18:1)  (lipid particle)
   Genes: COBRAProtein78 or COBRAProtein569 or COBRAProtein713 or COBRAProtein793
   Evidence: PMID 22345606

543. TAG lipase (1-16:1, 2-18:1, 3-16:0), lipid particle, EC 3.1.1.-, 3.1.1.3
   triglyceride (1-16:1, 2-18:1, 3-16:0) + H2O => H+ + palmitate + diglyceride (1-16:1, 2-18:1)  (lipid particle)
   Genes: COBRAProtein78 or COBRAProtein569 or COBRAProtein713 or COBRAProtein793
   Evidence: PMID 22345606

544. TAG lipase (1-16:1, 2-18:1, 3-16:1), lipid particle, EC 3.1.1.-, 3.1.1.3
   triglyceride (1-16:1, 2-18:1, 3-16:1) + H2O => H+ + palmitoleate + diglyceride (1-16:1, 2-18:1)  (lipid particle)
   Genes: COBRAProtein78 or COBRAProtein569 or COBRAProtein713 or COBRAProtein793
   Evidence: PMID 22345606

545. TAG lipase (1-16:1, 2-18:1, 3-18:0), lipid particle, EC 3.1.1.-, 3.1.1.3
   triglyceride (1-16:1, 2-18:1, 3-18:0) + H2O => H+ + stearate + diglyceride (1-16:1, 2-18:1)  (lipid particle)
   Genes: COBRAProtein78 or COBRAProtein569 or COBRAProtein713 or COBRAProtein793
   Evidence: PMID 22345606

546. TAG lipase (1-16:1, 2-18:1, 3-18:1), lipid particle, EC 3.1.1.-, 3.1.1.3
   triglyceride (1-16:1, 2-18:1, 3-18:1) + H2O => H+ + oleate + diglyceride (1-16:1, 2-18:1)  (lipid particle)
   Genes: COBRAProtein78 or COBRAProtein569 or COBRAProtein713 or COBRAProtein793
   Evidence: PMID 22345606

547. TAG lipase (1-18:0, 2-18:1, 3-16:0), lipid particle, EC 3.1.1.-, 3.1.1.3
   triglyceride (1-18:0, 2-18:1, 3-16:0) + H2O => H+ + palmitate + diglyceride (1-18:0, 2-18:1)  (lipid particle)
   Genes: COBRAProtein78 or COBRAProtein569 or COBRAProtein713 or COBRAProtein793
   Evidence: PMID 22345606

548. TAG lipase (1-18:0, 2-18:1, 3-16:1), lipid particle, EC 3.1.1.-, 3.1.1.3
   triglyceride (1-18:0, 2-18:1, 3-16:1) + H2O => H+ + palmitoleate + diglyceride (1-18:0, 2-18:1)  (lipid particle)
   Genes: COBRAProtein78 or COBRAProtein569 or COBRAProtein713 or COBRAProtein793
   Evidence: PMID 22345606

549. TAG lipase (1-18:0, 2-18:1, 3-18:0), lipid particle, EC 3.1.1.-, 3.1.1.3
   triglyceride (1-18:0, 2-18:1, 3-18:0) + H2O => H+ + stearate + diglyceride (1-18:0, 2-18:1)  (lipid particle)
   Genes: COBRAProtein78 or COBRAProtein569 or COBRAProtein713 or COBRAProtein793
   Evidence: PMID 22345606

550. TAG lipase (1-18:0, 2-18:1, 3-18:1), lipid particle, EC 3.1.1.-, 3.1.1.3
   triglyceride (1-18:0, 2-18:1, 3-18:1) + H2O => H+ + oleate + diglyceride (1-18:0, 2-18:1)  (lipid particle)
   Genes: COBRAProtein78 or COBRAProtein569 or COBRAProtein713 or COBRAProtein793
   Evidence: PMID 22345606

551. TAG lipase (1-18:1, 2-18:1, 3-16:0), lipid particle, EC 3.1.1.-, 3.1.1.3
   triglyceride (1-18:1, 2-18:1, 3-16:0) + H2O => H+ + palmitate + diglyceride (1-18:1, 2-18:1)  (lipid particle)
   Genes: COBRAProtein78 or COBRAProtein569 or COBRAProtein713 or COBRAProtein793
   Evidence: PMID 22345606

552. TAG lipase (1-18:1, 2-18:1, 3-16:1), lipid particle, EC 3.1.1.-, 3.1.1.3
   triglyceride (1-18:1, 2-18:1, 3-16:1) + H2O => H+ + palmitoleate + diglyceride (1-18:1, 2-18:1)  (lipid particle)
   Genes: COBRAProtein78 or COBRAProtein569 or COBRAProtein713 or COBRAProtein793
   Evidence: PMID 22345606

553. TAG lipase (1-18:1, 2-18:1, 3-18:0), lipid particle, EC 3.1.1.-, 3.1.1.3
   triglyceride (1-18:1, 2-18:1, 3-18:0) + H2O => H+ + stearate + diglyceride (1-18:1, 2-18:1)  (lipid particle)
   Genes: COBRAProtein78 or COBRAProtein569 or COBRAProtein713 or COBRAProtein793
   Evidence: PMID 22345606

554. TAG lipase (1-18:1, 2-18:1, 3-18:1), lipid particle, EC 3.1.1.-, 3.1.1.3
   triglyceride (1-18:1, 2-18:1, 3-18:1) + H2O => H+ + oleate + diglyceride (1-18:1, 2-18:1)  (lipid particle)
   Genes: COBRAProtein78 or COBRAProtein569 or COBRAProtein713 or COBRAProtein793
   Evidence: PMID 22345606

555. PC phospholipase A2 (1-16:0, 2-16:1), lipid particle, EC 3.1.1.3
   H2O + phosphatidylcholine (1-16:0, 2-16:1) => H+ + palmitoleate + 1-acylglycerophosphocholine (16:0)  (lipid particle)
   Genes: COBRAProtein569
   Evidence: PMID 22345606

556. PC phospholipase A2 (1-16:1, 2-16:1), lipid particle, EC 3.1.1.3
   H2O + phosphatidylcholine (1-16:1, 2-16:1) => H+ + palmitoleate + 1-acylglycerophosphocholine (16:1)  (lipid particle)
   Genes: COBRAProtein569
   Evidence: PMID 22345606

557. PC phospholipase A2 (1-18:0, 2-16:1), lipid particle, EC 3.1.1.3
   H2O + phosphatidylcholine (1-18:0, 2-16:1) => H+ + palmitoleate + 1-acylglycerophosphocholine (18:0)  (lipid particle)
   Genes: COBRAProtein569
   Evidence: PMID 22345606

558. PC phospholipase A2 (1-18:1, 2-16:1), lipid particle, EC 3.1.1.3
   H2O + phosphatidylcholine (1-18:1, 2-16:1) => H+ + palmitoleate + 1-acylglycerophosphocholine (18:1)  (lipid particle)
   Genes: COBRAProtein569
   Evidence: PMID 22345606

559. PC phospholipase A2 (1-16:0, 2-18:1), lipid particle, EC 3.1.1.3
   H2O + phosphatidylcholine (1-16:0, 2-18:1) => H+ + oleate + 1-acylglycerophosphocholine (16:0)  (lipid particle)
   Genes: COBRAProtein569
   Evidence: PMID 22345606

560. PC phospholipase A2 (1-16:1, 2-18:1), lipid particle, EC 3.1.1.3
   H2O + phosphatidylcholine (1-16:1, 2-18:1) => H+ + oleate + 1-acylglycerophosphocholine (16:1)  (lipid particle)
   Genes: COBRAProtein569
   Evidence: PMID 22345606

561. PC phospholipase A2 (1-18:0, 2-18:1), lipid particle, EC 3.1.1.3
   H2O + phosphatidylcholine (1-18:0, 2-18:1) => H+ + oleate + 1-acylglycerophosphocholine (18:0)  (lipid particle)
   Genes: COBRAProtein569
   Evidence: PMID 22345606

562. PC phospholipase A2 (1-18:1, 2-18:1), lipid particle, EC 3.1.1.3
   H2O + phosphatidylcholine (1-18:1, 2-18:1) => H+ + oleate + 1-acylglycerophosphocholine (18:1)  (lipid particle)
   Genes: COBRAProtein569
   Evidence: PMID 22345606

563. PE phospholipase A2 (1-16:0, 2-16:1), lipid particle, EC 3.1.1.3
   H2O + phosphatidylethanolamine (1-16:0, 2-16:1) => H+ + palmitoleate + 1-acylglycerophosphoethanolamine (16:0)  (lipid particle)
   Genes: COBRAProtein569
   Evidence: PMID 22345606

564. PE phospholipase A2 (1-16:1, 2-16:1), lipid particle, EC 3.1.1.3
   H2O + phosphatidylethanolamine (1-16:1, 2-16:1) => H+ + palmitoleate + 1-acylglycerophosphoethanolamine (16:1)  (lipid particle)
   Genes: COBRAProtein569
   Evidence: PMID 22345606

565. PE phospholipase A2 (1-18:0, 2-16:1), lipid particle, EC 3.1.1.3
   H2O + phosphatidylethanolamine (1-18:0, 2-16:1) => H+ + palmitoleate + 1-acylglycerophosphoethanolamine (18:0)  (lipid particle)
   Genes: COBRAProtein569
   Evidence: PMID 22345606

566. PE phospholipase A2 (1-18:1, 2-16:1), lipid particle, EC 3.1.1.3
   H2O + phosphatidylethanolamine (1-18:1, 2-16:1) => H+ + palmitoleate + 1-acylglycerophosphoethanolamine (18:1)  (lipid particle)
   Genes: COBRAProtein569
   Evidence: PMID 22345606

567. PE phospholipase A2 (1-16:0, 2-18:1), lipid particle, EC 3.1.1.3
   H2O + phosphatidylethanolamine (1-16:0, 2-18:1) => H+ + oleate + 1-acylglycerophosphoethanolamine (16:0)  (lipid particle)
   Genes: COBRAProtein569
   Evidence: PMID 22345606

568. PE phospholipase A2 (1-16:1, 2-18:1), lipid particle, EC 3.1.1.3
   H2O + phosphatidylethanolamine (1-16:1, 2-18:1) => H+ + oleate + 1-acylglycerophosphoethanolamine (16:1)  (lipid particle)
   Genes: COBRAProtein569
   Evidence: PMID 22345606

569. PE phospholipase A2 (1-18:0, 2-18:1), lipid particle, EC 3.1.1.3
   H2O + phosphatidylethanolamine (1-18:0, 2-18:1) => H+ + oleate + 1-acylglycerophosphoethanolamine (18:0)  (lipid particle)
   Genes: COBRAProtein569
   Evidence: PMID 22345606

570. PE phospholipase A2 (1-18:1, 2-18:1), lipid particle, EC 3.1.1.3
   H2O + phosphatidylethanolamine (1-18:1, 2-18:1) => H+ + oleate + 1-acylglycerophosphoethanolamine (18:1)  (lipid particle)
   Genes: COBRAProtein569
   Evidence: PMID 22345606

571. glycerol-3-phosphate dehydrogenase (fad), EC 1.1.5.3
   FAD + glycerol 3-phosphate => dihydroxyacetone phosphate + FADH2  (mitochondrion)
   Genes: COBRAProtein449

572. glycerol-3-phosphate dehydrogenase (NAD), EC 1.1.1.8
   dihydroxyacetone phosphate + H+ + NADH => glycerol 3-phosphate + NAD  (mitochondrion)
   Genes: COBRAProtein770